Oxidative Phosphorylation in Mycoplasma verecundum ATCC 27862
Subsystem of EMBL GEMs Mycoplasma verecundum ATCC 27862, a genome-scale metabolic model of Mycoplasma verecundum ATCC 27862. It holds 3 reactions and 3 genes.
The model file names no subsystems; reactions are grouped by the subsystem or pathway that their identifiers have in BiGG, VMH, KEGG or MetaCyc, so a group may be only a fragment of its pathway.

reaction | equation | compartment | EC | gene rule | PMID
CA2abc: Calcium transport via ABC system | ATP [cytosol] + H2O [cytosol] + Calcium [extracellular space] → ADP [cytosol] + Calcium [cytosol] + H+ [cytosol] + Phosphate [cytosol] | several | 3.6.3.8 | WP_078747077.1 | -
THD2: NAD(P) transhydrogenase | NADH [cytosol] + NADP+ [cytosol] + 2 H+ [extracellular space] → 2 H+ [cytosol] + NAD+ [cytosol] + NADPH [cytosol] | several | 1.6.1.1 | - | -
TRDR: Thioredoxin reductase (NADPH) | H+ + NADPH + Oxidized thioredoxin → NADP+ + Reduced thioredoxin | cytosol | 1.8.1.9 | WP_078746909.1 or WP_078746954.1 | -